One carbon pool by folate in Rhodococcus jostii RHA1
Subsystem of KBase model GCF_000014565.1, a genome-scale metabolic model of Rhodococcus jostii RHA1. It holds 8 reactions and 13 genes.
The model file names no subsystems; reactions are grouped by the subsystem or pathway that their identifiers have in BiGG, VMH, KEGG or MetaCyc, so a group may be only a fragment of its pathway.

1. 5-methyltetrahydrofolate:NADP+ oxidoreductase, EC 1.5.1.20
   NADP + 5-Methyltetrahydrofolate <-> NADPH + H+ + 5-10-Methylenetetrahydrofolate  (cytosol)
   Genes: RHA1_RS05330
   KEGG R01224

2. 5,10-methylenetetrahydrofolate:NADP+ oxidoreductase, EC 1.5.1.5
   NADP + 5-10-Methylenetetrahydrofolate <-> NADPH + 5-10-Methenyltetrahydrofolate  (cytosol)
   Genes: RHA1_RS08815 and RHA1_RS30470
   KEGG R01220

3. 5,10-Methenyltetrahydrofolate 5-hydrolase(decyclizing), EC 3.5.4.9
   H2O + 5-10-Methenyltetrahydrofolate <-> H+ + 10-Formyltetrahydrofolate  (cytosol)
   Genes: RHA1_RS08815 and RHA1_RS30470
   KEGG R01655

4. 5-Formiminotetrahydrofolate ammonia-lyase (cyclizing), EC 4.3.1.4
   NH3 + 5-10-Methenyltetrahydrofolate -> 2 H+ + 5-Formiminotetrahydrofolate  (cytosol)
   Genes: RHA1_RS08810
   KEGG R02302

5. 5-methyltetrahydrofolate:NAD+ oxidoreductase, EC 1.5.1.20
   NAD + 5-Methyltetrahydrofolate <-> NADH + H+ + 5-10-Methylenetetrahydrofolate  (cytosol)
   Genes: RHA1_RS05330
   KEGG R07168

6. 5-Formyltetrahydrofolate cyclo-ligase (ADP-forming), EC 6.3.3.2
   ATP + 5-Formyltetrahydrofolate -> ADP + Phosphate + 5-10-Methenyltetrahydrofolate  (cytosol)
   Genes: RHA1_RS27480
   KEGG R02301

7. 5,6,7,8-Tetrahydrofolate:NADP+ oxidoreductase, EC 1.5.1.3
   NADP + Tetrahydrofolate <-> NADPH + H+ + Dihydrofolate  (cytosol)
   Genes: RHA1_RS17285 and RHA1_RS08745 and RHA1_RS20330 and RHA1_RS44740 and RHA1_RS03770 and RHA1_RS18470 and RHA1_RS30370 and RHA1_RS10980
   KEGG R00939

8. Dihydrofolate:NADP+ oxidoreductase, EC 1.5.1.3
   NADP + Dihydrofolate <-> NADPH + H+ + Folate  (cytosol)
   Genes: RHA1_RS17285 and RHA1_RS08745 and RHA1_RS20330 and RHA1_RS44740 and RHA1_RS03770 and RHA1_RS18470 and RHA1_RS30370 and RHA1_RS10980
   KEGG R02236

Genes: RHA1_RS05330, RHA1_RS08815, RHA1_RS30470, RHA1_RS08810, RHA1_RS27480, RHA1_RS17285, RHA1_RS08745, RHA1_RS20330, RHA1_RS44740, RHA1_RS03770, RHA1_RS18470, RHA1_RS30370, RHA1_RS10980